BV (cumbof/muODE): L-arginine degradation IV (arginine decarboxylase/agmatine deiminase pathway)
Organism: an organism or community that the file does not name
3 reactions and 3 genes.

1. L-arginine carboxy-lyase (agmatine-forming), EC 4.1.1.19
   H+ + L-Arginine → CO2 + Agmatine  (cytosol)
   Genes: CP000139_1_1359

2. Agmatine iminohydrolase, EC 3.5.3.12
   H2O + Agmatine → NH3 + N-Carbamoylputrescine  (cytosol)
   Genes: CP000139_1_3257

3. N-Carbamoylputrescine amidohydrolase, EC 3.5.1.53
   2 H+ + H2O + N-Carbamoylputrescine → CO2 + NH3 + Putrescine  (cytosol)
   Genes: CP000139_1_3256